Cardiolipin Biosynthesis CL(16:0/20:0/20:3(5Z,8Z,11Z)/20:4(8Z,11Z,14Z,17Z)) (SMP0083871, PW084889)

Organism: Caenorhabditis elegans
Category: Metabolite Pathway / Metabolic

Reactions and transport
1. NADH + Dihydroxyacetone phosphate + Hydrogen Ion => NAD + Glycerol 3-phosphate; catalysed by Glycerol-3-phosphate dehydrogenase [NAD(+)], cytoplasmic (gpdh-2)
2. Palmityl-CoA + Glycerol 3-phosphate => Coenzyme A + LPA(16:0/0:0); catalysed by Probable glycerol-3-phosphate acyltransferase, mitochondrial (acl-6)
3. Eicosanoyl-CoA + LPA(16:0/0:0) => Coenzyme A + PA(16:0/20:0); catalysed by Putative 1-acyl-sn-glycerol-3-phosphate acyltransferase acl-1 (acl-1)
4. Transport: PA(16:0/20:0) [Mitochondrial Outer Membrane] => PA(16:0/20:0) [Mitochondrial Inner Membrane]
5. Cytidine triphosphate + PA(16:0/20:0) => CDP-DG(16:0/20:0) + Pyrophosphate; catalysed by Phosphatidate cytidylyltransferase (cdgs-1); EC 2.7.7.41
6. CDP-DG(16:0/20:0) + Glycerol 3-phosphate => PGP(16:0/20:0) + Cytidine monophosphate; catalysed by CDP-diacylglycerol--glycerol-3-phosphate 3-phosphatidyltransferase (pgs-1); EC 2.7.8.5
7. PGP(16:0/20:0) + Water => PG(16:0/20:0) + Phosphate; catalysed by Uncharacterized protein (F13D11.3)
8. PG(16:0/20:0) + CDP-DG(20:3(5Z,8Z,11Z)/20:4(8Z,11Z,14Z,17Z)) => Cytidine monophosphate + CL(16:0/20:0/20:3(5Z,8Z,11Z)/20:4(8Z,11Z,14Z,17Z)); catalysed by Probable cardiolipin synthase (CMP-forming) (crls-1)

Linked pathways
Glycolysis via Dihydroxyacetone phosphate

Proteins
Probable glycerol-3-phosphate dehydrogenase 2 (gpdh-2, P34517); Probable cardiolipin synthase (CMP-forming) (crls-1, O01916); Uncharacterized protein (F13D11.3, Q19388); CDP-diacylglycerol--glycerol-3-phosphate 3-phosphatidyltransferase (pgs-1, Q9BL79); Phosphatidate cytidylyltransferase (cdgs-1, P53439); Putative 1-acyl-sn-glycerol-3-phosphate acyltransferase acl-1 (acl-1, Q93841); Probable glycerol-3-phosphate acyltransferase, mitochondrial (acl-6, Q22949)

Metabolites
CDP-DG(16:0/20:0); CDP-DG(20:3(5Z,8Z,11Z)/20:4(8Z,11Z,14Z,17Z)); CL(16:0/20:0/20:3(5Z,8Z,11Z)/20:4(8Z,11Z,14Z,17Z)); Coenzyme A; Cytidine monophosphate; Cytidine triphosphate; Dihydroxyacetone phosphate; Eicosanoyl-CoA; Glycerol 3-phosphate; Hydrogen Ion; LPA(16:0/0:0); NAD; NADH; PA(16:0/20:0); PG(16:0/20:0); PGP(16:0/20:0); Palmityl-CoA; Phosphate; Pyrophosphate; Water

Summary
Cardiolipin (CL) is an important component of the inner mitochondrial membrane where it constitutes about 20% of the total lipid composition. It is essential for the optimal function of numerous enzymes that are involved in mitochondrial energy metabolism (Wikipedia). Cardiolipin biosynthesis occurs mainly in the mitochondria, but there also exists an alternative synthesis route for CDP-diacylglycerol that takes place in the endoplasmic reticulum. This second route may supplement this pathway. All membrane-localized enzymes are coloured dark green in the image. First, dihydroxyacetone phosphate (or glycerone phosphate) from glycolysis is used by the cytosolic enzyme glycerol-3-phosphate dehydrogenase [NAD(+)] to synthesize sn-glycerol 3-phosphate. Second, the mitochondrial outer membrane enzyme glycerol-3-phosphate acyltransferase esterifies an acyl-group to the sn-1 position of sn-glycerol 3-phosphate to form 1-acyl-sn-glycerol 3-phosphate (lysophosphatidic acid or LPA). Third, the enzyme 1-acyl-sn-glycerol-3-phosphate acyltransferase converts LPA into phosphatidic acid (PA or 1,2-diacyl-sn-glycerol 3-phosphate) by esterifying an acyl-group to the sn-2 position of the glycerol backbone. PA is then transferred to the inner mitochondrial membrane to continue cardiolipin synthesis. Fourth, magnesium-dependent phosphatidate cytidylyltransferase catalyzes the conversion of PA into CDP-diacylglycerol. Fifth, CDP-diacylglycerol--glycerol-3-phosphate 3-phosphatidyltransferase synthesizes phosphatidylglycerophosphate (PGP). Sixth, phosphatidylglycerophosphatase and protein-tyrosine phosphatase dephosphorylates PGP to form phosphatidylglycerol (PG). Last, cardiolipin synthase catalyzes the synthesis of cardiolipin by transferring a phosphatidyl group from a second CDP-diacylglycerol to PG.

References
PMID 22409430, PMID 28978773, PMID 26121959, PMID 7906398, PMID 9851916, PMID 24449268